Butanoate metabolism in an organism or community that the file does not name
Subsystem of iGint (maureencarey/paradigm), a genome-scale metabolic model of an organism or community that the file does not name. It holds 5 reactions and 2 genes.
The model file names no subsystems; reactions are grouped by the subsystem or pathway that their identifiers have in BiGG, VMH, KEGG or MetaCyc, so a group may be only a fragment of its pathway.

1. Alcohol dehydrogenase (butanol) NADP depnedent, EC 1.1.1.-, 1.1.1.1, 1.1.1.2, 1.1.1.21, 1.1.1.188
   Butanol + NADP+ => Butanal + H+ + NADPH  (cytoplasm)

2. Butanal:NAD+ oxidoreductase (CoA-acylating), chloroplast, EC 1.2.1.87, 1.2.1.57, 1.2.1.10
   Butanal + CoA + NAD+ => Butanoyl-CoA + H+ + NADH  (cytoplasm)

3. Butyryl-coA reductase (NADH), EC 1.2.1.87, 1.2.1.57, 1.2.1.10
   Butanoyl-CoA + H+ + NADH => Butanal + CoA + NAD+  (cytoplasm)

4. HCO3 equilibration reaction, EC 4.2.1.1
   CO2 + H2O => H+ + Bicarbonate  (cytoplasm)
   Genes: GLP15_4793

5. 2-Hydroxyglutarate:(acceptor) 2-oxidoreductase, EC 1.1.99.2
   2-Hydroxyglutarate + FAD => 2-Oxoglutarate + FADH2  (cytoplasm)
   Genes: GLP15_3692